Shewanella_pealeana_ATCC_700345_SEED_model (yw595/SEED): Thiamin biosynthesis
Organism: Shewanella pealeana ATCC 700345
5 reactions and 3 genes.

reaction | equation | compartment | EC | gene rule | PMID
rxn09997: 4-amino-5-hydroxymethyl-2-methylpyrimidine synthetase | H2O + AIR <-> 0.5 O2 + Phosphate + 2 H+ + Glycolaldehyde + Toxopyrimidine | cytosol | - | peg.2050 | -
rxn02484: ATP:4-amino-5-hydroxymethyl-2-methylpyrimidine 5-phosphotransferase | ATP + Toxopyrimidine <-> ADP + 4-Amino-5-phosphomethyl-2-methylpyrimidine | cytosol | 2.7.1.49 | peg.2049 | -
rxn03108: ATP:4-amino-2-methyl-5-phosphomethylpyrimidine phosphotransferase | ATP + 4-Amino-5-phosphomethyl-2-methylpyrimidine <-> ADP + 4-Amino-2-methyl-5-diphosphomethylpyrimidine | cytosol | 2.7.4.7 | peg.2049 | -
rxn02305: 2-Methyl-4-amino-5-hydroxymethylpyrimidine-diphosphate:4-methyl-5- | H+ + 4-Methyl-5--2-phosphoethyl-thiazole + 4-Amino-2-methyl-5-diphosphomethylpyrimidine <-> PPi + Thiamine phosphate | cytosol | 2.5.1.3 | peg.2049 | -
rxn00438: ATP:thiamin-phosphate phosphotransferase | ATP + Thiamine phosphate <-> ADP + TPP | cytosol | 2.7.4.16 | peg.1017 | -

Genes: peg.2050, peg.2049, peg.1017